Pathway: Nucleotide metabolism - Pseudomonas rhizophila
KEGG pathway prhz01232
Organism: Pseudomonas rhizophila (Prokaryotes > Bacteria > other Gammaproteobacteria > Pseudomonas)
The steps and any description are KEGG's general ones. This genome's genes are matched to them by orthology.
Class: Pathway map

[Deoxyribonucleotide biosynthesis, ADP/GDP/CDP/UDP => dATP/dGTP/dCTP/dUTP (module M00053, complete in this genome)]
1) ADP => dADP. dADP + Thioredoxin disulfide + H2O <=> Thioredoxin + ADP (R02017, EC 1.17.4.1). Catalysed by ribonucleoside-diphosphate reductase alpha chain: CRX69_06070; ribonucleoside-diphosphate reductase beta chain: CRX69_10540.
2) dADP <=> dATP. ATP + dADP <=> ADP + dATP (R01137, EC 2.7.4.6). Catalysed by nucleoside-diphosphate kinase: CRX69_03215.
3) New starting compound: GDP => dGDP. dGDP + Thioredoxin disulfide + H2O <=> GDP + Thioredoxin (R02019, EC 1.17.4.1). Catalysed by ribonucleoside-diphosphate reductase alpha chain: CRX69_06070; ribonucleoside-diphosphate reductase beta chain: CRX69_10540.
4) dGDP <=> dGTP. ATP + dGDP <=> ADP + dGTP (R01857, EC 2.7.4.6). Catalysed by nucleoside-diphosphate kinase: CRX69_03215.
5) New starting compound: CDP => dCDP. dCDP + Thioredoxin disulfide + H2O <=> Thioredoxin + CDP (R02024, EC 1.17.4.1). Catalysed by ribonucleoside-diphosphate reductase alpha chain: CRX69_06070; ribonucleoside-diphosphate reductase beta chain: CRX69_10540.
6) dCDP <=> dCTP. ATP + dCDP <=> ADP + dCTP (R02326, EC 2.7.4.6). Catalysed by nucleoside-diphosphate kinase: CRX69_03215.
7) New starting compound: UDP <=> dUDP. dUDP + Thioredoxin disulfide + H2O <=> Thioredoxin + UDP (R02018, EC 1.17.4.1). Catalysed by ribonucleoside-diphosphate reductase alpha chain: CRX69_06070; ribonucleoside-diphosphate reductase beta chain: CRX69_10540.
8) dUDP <=> dUTP. ATP + dUDP <=> ADP + dUTP (R02331, EC 2.7.4.6). Catalysed by nucleoside-diphosphate kinase: CRX69_03215.

[Pyrimidine deoxyribonucleotide biosynthesis, UDP => dTTP (module M00938, complete in this genome)]
1) UDP <=> dUDP. Reaction R02018 (CRX69_06070, CRX69_10540), as in step 7 of module M00053.
2) dUDP <=> dUTP. Reaction R02331 (CRX69_03215), as in step 8 of module M00053.
3) dUTP => dUMP. dUTP + H2O <=> dUMP + Diphosphate (R02100, EC 3.6.1.23). Catalysed by dUTP diphosphatase: CRX69_00200.
4) dUMP => dTMP. dUMP + 5,10-Methylenetetrahydrofolate <=> Dihydrofolate + dTMP (R02101, EC 2.1.1.45). Catalysed by thymidylate synthase: CRX69_25455.
5) dTMP => dTDP. ATP + dTMP <=> ADP + dTDP (R02094, EC 2.7.4.9). Catalysed by dTMP kinase: CRX69_10990.
6) dTDP <=> dTTP. ATP + dTDP <=> ADP + dTTP (R02093, EC 2.7.4.6). Catalysed by nucleoside-diphosphate kinase: CRX69_03215.

[Guanine ribonucleotide biosynthesis, IMP => GDP,GTP (module M00050, complete in this genome)]
1) IMP => Xanthosine 5'-phosphate. IMP + NAD+ + H2O <=> Xanthosine 5'-phosphate + NADH + H+ (R01130, EC 1.1.1.205). Catalysed by IMP dehydrogenase: CRX69_03300.
2) Xanthosine 5'-phosphate => GMP. ATP + Xanthosine 5'-phosphate + Ammonia <=> AMP + Diphosphate + GMP (R01230, EC 6.3.5.2). Catalysed by GMP synthase (glutamine-hydrolysing): CRX69_03305. Alternatively: ATP + Xanthosine 5'-phosphate + L-Glutamine + H2O <=> AMP + Diphosphate + GMP + L-Glutamate (R01231, EC 6.3.5.2). Catalysed by GMP synthase (glutamine-hydrolysing): CRX69_03305.
3) GMP <=> GDP. ATP + GMP <=> ADP + GDP (R00332, EC 2.7.4.8). Catalysed by guanylate kinase: CRX69_00160.
4) GDP <=> GTP. ATP + GDP <=> ADP + GTP (R00330, EC 2.7.4.6). Catalysed by nucleoside-diphosphate kinase: CRX69_03215.

[Pyrimidine ribonucleotide biosynthesis, UMP => UDP/UTP,CDP/CTP (module M00052, complete in this genome)]
1) UMP <=> UDP. ATP + UMP <=> ADP + UDP (R00158, EC 2.7.4.22). Catalysed by uridylate kinase: CRX69_03735.
2) UDP <=> UTP. ATP + UDP <=> ADP + UTP (R00156, EC 2.7.4.6). Catalysed by nucleoside-diphosphate kinase: CRX69_03215.
3) UTP => CTP. ATP + UTP + Ammonia <=> ADP + Orthophosphate + CTP (R00571, EC 6.3.4.2). Catalysed by CTP synthase: pyrG (CRX69_03815). Alternatively: ATP + UTP + L-Glutamine + H2O <=> ADP + Orthophosphate + CTP + L-Glutamate (R00573, EC 6.3.4.2). Catalysed by CTP synthase: pyrG.
4) CTP <=> CDP. ATP + CDP <=> ADP + CTP (R00570, EC 2.7.4.6). Catalysed by nucleoside-diphosphate kinase: CRX69_03215.

[Adenine ribonucleotide degradation, AMP => Urate (module M00958, complete in this genome)]
1) AMP => IMP. Reaction R00181. No gene is listed for this step.
2) IMP => Inosine. IMP + H2O <=> Inosine + Orthophosphate (R01126, EC 3.1.3.5, 3.1.3.-). Catalysed by 5'-nucleotidase: CRX69_13250; 5'/3'-nucleotidase: CRX69_03865; GMP/IMP 5'-nucleotidase: CRX69_25185.
3) From the substrate of step 1: AMP => Adenosine. AMP + H2O <=> Adenosine + Orthophosphate (R00183, EC 3.1.3.5). Catalysed by 5'-nucleotidase: CRX69_13250; 5'/3'-nucleotidase: CRX69_03865.
4) Adenosine => Inosine. Adenosine + H2O <=> Inosine + Ammonia (R01560, EC 3.5.4.4). Catalysed by purine-nucleoside/S-methyl-5'-thioadenosine phosphorylase / adenosine deaminase: CRX69_22990.
5) Inosine <=> Hypoxanthine. Inosine + Orthophosphate <=> Hypoxanthine + alpha-D-Ribose 1-phosphate (R01863, EC 2.4.2.1). Catalysed by purine-nucleoside/S-methyl-5'-thioadenosine phosphorylase / adenosine deaminase: CRX69_22990; purine/pyrimidine-nucleoside phosphorylase: CRX69_13505.
6) Hypoxanthine => Xanthine. Hypoxanthine + NAD+ + H2O <=> Xanthine + NADH + H+ (R01768, EC 1.17.1.4). Catalysed by xanthine dehydrogenase YagR molybdenum-binding subunit: CRX69_23295; xanthine dehydrogenase YagS FAD-binding subunit: CRX69_23300; xanthine dehydrogenase small subunit: xdhA (CRX69_13750); xanthine dehydrogenase large subunit: xdhB (CRX69_13745); xanthine dehydrogenase YagT iron-sulfur-binding subunit: CRX69_23305.
7) Xanthine => Urate. Xanthine + NAD+ + H2O <=> Urate + NADH + H+ (R02103, EC 1.17.1.4). Catalysed by xanthine dehydrogenase YagR molybdenum-binding subunit: CRX69_23295; xanthine dehydrogenase YagS FAD-binding subunit: CRX69_23300; xanthine dehydrogenase small subunit: xdhA; xanthine dehydrogenase large subunit: xdhB; xanthine dehydrogenase YagT iron-sulfur-binding subunit: CRX69_23305.

[Adenine ribonucleotide biosynthesis, IMP => ADP,ATP (module M00049, complete in this genome)]
1) IMP => N6-(1,2-Dicarboxyethyl)-AMP. GTP + IMP + L-Aspartate <=> GDP + Orthophosphate + N6-(1,2-Dicarboxyethyl)-AMP (R01135, EC 6.3.4.4). Catalysed by adenylosuccinate synthase: CRX69_02195.
2) N6-(1,2-Dicarboxyethyl)-AMP => AMP. N6-(1,2-Dicarboxyethyl)-AMP <=> Fumarate + AMP (R01083, EC 4.3.2.2). Catalysed by adenylosuccinate lyase: CRX69_15315.
3) AMP <=> ADP. ATP + AMP <=> 2 ADP (R00127, EC 2.7.4.3). Catalysed by adenylate kinase: CRX69_03570.
4) ADP <=> ATP. ATP + NDP <=> ADP + Nucleoside triphosphate (R00331, EC 2.7.4.6). Catalysed by nucleoside-diphosphate kinase: CRX69_03215.

[Guanine ribonucleotide degradation, GMP => Urate (module M00959, complete in this genome)]
1) GMP => Guanosine. GMP + H2O <=> Guanosine + Orthophosphate (R01227, EC 3.1.3.5, 3.1.3.-). Catalysed by 5'-nucleotidase: CRX69_13250; 5'/3'-nucleotidase: CRX69_03865; GMP/IMP 5'-nucleotidase: CRX69_25185.
2) Guanosine <=> Guanine. Guanosine + Orthophosphate <=> Guanine + alpha-D-Ribose 1-phosphate (R02147, EC 2.4.2.1). Catalysed by purine-nucleoside/S-methyl-5'-thioadenosine phosphorylase / adenosine deaminase: CRX69_22990; purine/pyrimidine-nucleoside phosphorylase: CRX69_13505.
3) Guanine => Xanthine. Guanine + H2O <=> Xanthine + Ammonia (R01676, EC 3.5.4.3). Catalysed by guanine deaminase: guaD (CRX69_13735).
4) Xanthine => Urate. Reaction R02103 (CRX69_23295, CRX69_23300, xdhA, xdhB, CRX69_23305), as in step 7 of module M00958.

[Further reactions]
  AMP => Adenine. AMP + H2O <=> Adenine + D-Ribose 5-phosphate (R00182, EC 3.2.2.4). Catalysed by AMP nucleosidase: amn (CRX69_07705); pyrimidine/purine-5'-nucleotide nucleosidase: CRX69_20465.
  Adenine <=> AMP. AMP + Diphosphate <=> Adenine + 5-Phospho-alpha-D-ribose 1-diphosphate (R00190, EC 2.4.2.7). Catalysed by adenine phosphoribosyltransferase: CRX69_13835.
  Adenine => Hypoxanthine. Adenine + H2O <=> Hypoxanthine + Ammonia (R01244, EC 3.5.4.2). Catalysed by adenine deaminase: CRX69_02800.
  Hypoxanthine => IMP. IMP + Diphosphate <=> Hypoxanthine + 5-Phospho-alpha-D-ribose 1-diphosphate (R01132, EC 2.4.2.8). Catalysed by hypoxanthine phosphoribosyltransferase: CRX69_22455.
  dGTP => Deoxyguanosine. dGTP + H2O <=> Deoxyguanosine + Triphosphate (R01856, EC 3.1.5.1). Catalysed by dGTPase: CRX69_13405.
  dGMP => Deoxyguanosine. dGMP + H2O <=> Deoxyguanosine + Orthophosphate (R01968, EC 3.1.3.5). Catalysed by 5'-nucleotidase: CRX69_13250; 5'/3'-nucleotidase: CRX69_03865.
  Guanine => GMP. GMP + Diphosphate <=> Guanine + 5-Phospho-alpha-D-ribose 1-diphosphate (R01229, EC 2.4.2.22, 2.4.2.8). Catalysed by hypoxanthine phosphoribosyltransferase: CRX69_22455; xanthine phosphoribosyltransferase: CRX69_00305.
  dGMP <=> dGDP. ATP + dGMP <=> ADP + dGDP (R02090, EC 2.7.4.8). Catalysed by guanylate kinase: CRX69_00160.
  CMP => Cytosine. CMP + H2O <=> Cytosine + D-Ribose 5-phosphate (R00510, EC 3.2.2.10). Catalysed by pyrimidine/purine-5'-nucleotide nucleosidase: CRX69_20465.
  Cytosine => Uracil. Cytosine + H2O <=> Uracil + Ammonia (R00974, EC 3.5.4.1). Catalysed by cytosine/creatinine deaminase: CRX69_14170.
  Uracil => UMP. UMP + Diphosphate <=> Uracil + 5-Phospho-alpha-D-ribose 1-diphosphate (R00966, EC 2.4.2.9). Catalysed by uracil phosphoribosyltransferase: CRX69_22460; pyrimidine operon attenuation protein / uracil phosphoribosyltransferase: CRX69_01140.
  UMP => Uridine. UMP + H2O <=> Uridine + Orthophosphate (R00963, EC 3.1.3.5). Catalysed by 5'-nucleotidase: CRX69_13250; 5'/3'-nucleotidase: CRX69_03865.
  UMP => Uracil. UMP + H2O <=> Uracil + D-Ribose 5-phosphate (R12955, EC 3.2.2.10). Catalysed by pyrimidine/purine-5'-nucleotide nucleosidase: CRX69_20465.
  Uridine <=> Uracil. Uridine + Orthophosphate <=> Uracil + alpha-D-Ribose 1-phosphate (R01876, EC 2.4.2.2). Catalysed by purine/pyrimidine-nucleoside phosphorylase: CRX69_13505.
  CMP => Cytidine. CMP + H2O <=> Cytidine + Orthophosphate (R00511, EC 3.1.3.5). Catalysed by 5'-nucleotidase: CRX69_13250; 5'/3'-nucleotidase: CRX69_03865.
  CMP <=> CDP. ATP + CMP <=> ADP + CDP (R00512, EC 2.7.4.25). Catalysed by CMP/dCMP kinase: CRX69_12985.
  Cytidine <=> Cytosine. Cytidine + Orthophosphate <=> Cytosine + alpha-D-Ribose 1-phosphate (R02296, EC 2.4.2.2). Catalysed by purine/pyrimidine-nucleoside phosphorylase: CRX69_13505.
  dUMP => dUDP. ATP + dUMP <=> ADP + dUDP (R02098, EC 2.7.4.9). Catalysed by dTMP kinase: CRX69_10990.
  dUMP => Deoxyuridine. dUMP + H2O <=> Deoxyuridine + Orthophosphate (R02102, EC 3.1.3.5). Catalysed by 5'-nucleotidase: CRX69_13250; 5'/3'-nucleotidase: CRX69_03865.
  dCMP => Deoxycytidine. dCMP + H2O <=> Deoxycytidine + Orthophosphate (R01664, EC 3.1.3.5). Catalysed by 5'-nucleotidase: CRX69_13250; 5'/3'-nucleotidase: CRX69_03865.
  dCMP <=> dCDP. ATP + dCMP <=> ADP + dCDP (R01665, EC 2.7.4.25). Catalysed by CMP/dCMP kinase: CRX69_12985.
  dCTP => dUTP. dCTP + H2O <=> dUTP + Ammonia (R02325, EC 3.5.4.13). Catalysed by dCTP deaminase: CRX69_04225.
  dTMP => Thymidine. dTMP + H2O <=> Thymidine + Orthophosphate (R01569, EC 3.1.3.5). Catalysed by 5'-nucleotidase: CRX69_13250; 5'/3'-nucleotidase: CRX69_03865.
  dTMP => Thymine. dTMP + H2O <=> Thymine + 2-Deoxy-D-ribose 1-phosphate (R12956, EC 3.2.2.10). Catalysed by pyrimidine/purine-5'-nucleotide nucleosidase: CRX69_20465.
  Thymidine <=> Thymine. Thymidine + Orthophosphate <=> Thymine + 2-Deoxy-D-ribose 1-phosphate (R01570, EC 2.4.2.2). Catalysed by purine/pyrimidine-nucleoside phosphorylase: CRX69_13505.
  dTTP => dTMP. dTTP + H2O <=> dTMP + Diphosphate (R11323, EC 3.6.1.9, 3.6.1.-). Catalysed by nucleoside triphosphate diphosphatase: CRX69_06200; nucleoside triphosphate pyrophosphatase: CRX69_08380.
  Adenosine <=> Adenine. Adenosine + Orthophosphate <=> Adenine + alpha-D-Ribose 1-phosphate (R01561, EC 2.4.2.1). Catalysed by purine-nucleoside/S-methyl-5'-thioadenosine phosphorylase / adenosine deaminase: CRX69_22990; purine/pyrimidine-nucleoside phosphorylase: CRX69_13505.
  Xanthine => Xanthosine 5'-phosphate. Xanthosine 5'-phosphate + Diphosphate <=> Xanthine + 5-Phospho-alpha-D-ribose 1-diphosphate (R02142, EC 2.4.2.22, 2.4.2.8). Catalysed by hypoxanthine phosphoribosyltransferase: CRX69_22455; xanthine phosphoribosyltransferase: CRX69_00305.
  Xanthosine 5'-phosphate => Xanthosine. Xanthosine 5'-phosphate + H2O <=> Xanthosine + Orthophosphate (R02719, EC 3.1.3.5). Catalysed by 5'-nucleotidase: CRX69_13250; 5'/3'-nucleotidase: CRX69_03865.
  Xanthosine <=> Xanthine. Xanthosine + Orthophosphate <=> Xanthine + alpha-D-Ribose 1-phosphate (R02297, EC 2.4.2.1). Catalysed by purine/pyrimidine-nucleoside phosphorylase: CRX69_13505.
  ATP => AMP. ATP + H2O <=> AMP + Diphosphate (R00087, EC 3.6.1.9). Catalysed by nucleoside triphosphate diphosphatase: CRX69_06200.
  ATP => dATP. ATP + Formate <=> dATP + CO2 + H2O (R11634, EC 1.1.98.6). Catalysed by ribonucleoside-triphosphate reductase (formate): CRX69_16865.
  GTP => GMP. GTP + H2O <=> GMP + Diphosphate (R00426, EC 3.6.1.9). Catalysed by nucleoside triphosphate diphosphatase: CRX69_06200.
  GTP => dGTP. GTP + Formate <=> dGTP + CO2 + H2O (R11633, EC 1.1.98.6). Catalysed by ribonucleoside-triphosphate reductase (formate): CRX69_16865.
  UTP => UMP. UTP + H2O <=> UMP + Diphosphate (R00662, EC 3.6.1.9, 3.6.1.-). Catalysed by nucleoside triphosphate diphosphatase: CRX69_06200; nucleoside triphosphate pyrophosphatase: CRX69_08380; UTP pyrophosphatase: CRX69_24440.
  UTP => dUTP. UTP + Formate <=> dUTP + CO2 + H2O (R11635, EC 1.1.98.6). Catalysed by ribonucleoside-triphosphate reductase (formate): CRX69_16865.
  CTP => CMP. CTP + H2O <=> CMP + Diphosphate (R00515, EC 3.6.1.9, 3.6.1.-). Catalysed by nucleoside triphosphate diphosphatase: CRX69_06200; nucleoside triphosphate pyrophosphatase: CRX69_08380.
  CTP => dCTP. CTP + Formate <=> dCTP + CO2 + H2O (R11636, EC 1.1.98.6). Catalysed by ribonucleoside-triphosphate reductase (formate): CRX69_16865.
  XTP => Xanthosine 5'-phosphate. XTP + H2O <=> Xanthosine 5'-phosphate + Diphosphate (R02720, EC 3.6.1.66). Catalysed by XTP/dITP diphosphohydrolase: rdgB (CRX69_01080).
  dIDP <=> dITP. ATP + dIDP <=> ADP + dITP (R03530, EC 2.7.4.6). Catalysed by nucleoside-diphosphate kinase: CRX69_03215.
  dITP => 2'-Deoxyinosine 5'-phosphate. dITP + H2O <=> 2'-Deoxyinosine 5'-phosphate + Diphosphate (R03531, EC 3.6.1.66). Catalysed by XTP/dITP diphosphohydrolase: rdgB.
  2'-Deoxyinosine 5'-phosphate => Deoxyinosine. 2'-Deoxyinosine 5'-phosphate + H2O <=> Deoxyinosine + Orthophosphate (R12958, EC 3.1.3.5). Catalysed by 5'-nucleotidase: CRX69_13250; 5'/3'-nucleotidase: CRX69_03865.
  IDP <=> ITP. ATP + IDP <=> ADP + ITP (R00722, EC 2.7.4.6). Catalysed by nucleoside-diphosphate kinase: CRX69_03215.
  dAMP <=> dADP. ATP + dAMP <=> ADP + dADP (R01547, EC 2.7.4.3). Catalysed by adenylate kinase: CRX69_03570.
  dAMP => Deoxyadenosine. dAMP + H2O <=> Deoxyadenosine + Orthophosphate (R02088, EC 3.1.3.5). Catalysed by 5'-nucleotidase: CRX69_13250; 5'/3'-nucleotidase: CRX69_03865.

[Modules complete in this genome]
  Adenine ribonucleotide biosynthesis, IMP => ADP,ATP (M00049)
  Guanine ribonucleotide biosynthesis, IMP => GDP,GTP (M00050)
  Pyrimidine ribonucleotide biosynthesis, UMP => UDP/UTP,CDP/CTP (M00052)
  Deoxyribonucleotide biosynthesis, ADP/GDP/CDP/UDP => dATP/dGTP/dCTP/dUTP (M00053)
  Pyrimidine deoxyribonucleotide biosynthesis, UDP => dTTP (M00938)
  Guanine ribonucleotide degradation, GMP => Urate (M00959)
  Adenine ribonucleotide degradation, AMP => Urate (M00958)
